Biotin metabolism in Legionella pneumophila 2300/99 Alcoy
Subsystem of 423212.4 (emmamglass/PATHGENN), a genome-scale metabolic model of Legionella pneumophila 2300/99 Alcoy. It holds 7 reactions and 11 genes.
The model file names no subsystems; reactions are grouped by the subsystem or pathway that their identifiers have in BiGG, VMH, KEGG or MetaCyc, so a group may be only a fragment of its pathway.
Identifiers like acre:ACRYA_0059 are KEGG genes, often of other species, which seem to stand in for this genome's matching genes.

reaction | equation | compartment | EC | gene rule | PMID
rxn16385_c: S-Adenosyl-L-Methionine:Malonyl-Coa O-Methyltransferase | S-Adenosyl-L-methionine + Malonyl-CoA <-> Malonyl-CoA methyl ester + S-Adenosyl-homocysteine | cytosol | 2.1.1.197 | acre:ACRYA_0059 or lpc:LPC_1798 or gpb:HDN1F_04120 | -
rxn02297_c: 6-Carboxyhexanoyl-Coa:L-Alanine C-Carboxyhexanoyltransferase (Decarboxylating) | L-Alanine + Pimeloyl-CoA + H+ <-> 8-Amino-7-oxononanoate + CoA + CO2 | cytosol | 2.3.1.47 | bmar:HF888_14295 or lpc:LPC_0887 | -
rxn27779_c: 7,8-diaminonanoate transaminase | S-Adenosyl-L-methionine + 8-Amino-7-oxononanoate <-> S-Adenosyl-4-methylthio-2-oxobutanoate + 7-8-Diaminononanoate | cytosol | 2.6.1.62 | lpc:LPC_0885 | -
rxn27785_c: 7,8-Diaminononanoate:carbon-dioxide cyclo-ligase | 7-8-Diaminononanoate + ATP + CO2 -> Dethiobiotin + ADP + Phosphate + 3 H+ | cytosol | 6.3.3.3 | lpc:LPC_0889 or sgl:SG1466 | -
rxn00792_c: Biotin:CoA ligase (AMP-forming) | BIOT + ATP -> Biotinyl-5-AMP + PPi | cytosol | 6.2.1.11, 6.3.4.10, 6.3.4.11 | thi:THI_0754 or lpn:lpg0783 | -
rxn06864_c: Biotinyl-5'-AMP:apo-[carboxylase] ligase (AMP-forming) | Apo-[carboxylase] + Biotinyl-5-AMP <-> AMP + 2 H+ + Holo-[carboxylase] | cytosol | 6.3.4.10, 6.3.4.11, 6.3.4.15 | thi:THI_0754 or lpn:lpg0783 | -
rxn16573_c: Pimelyl-[Acyl-Carrier Protein] Methyl Ester Hydrolase | O-[S-(6-methoxycarbonylhexanoyl)pantetheine-4'-phosphoryl]-L-serine(1-) residue + H2O <-> 7-Hydroxy-7-oxoheptanoyl-[acyl-carrier protein] + Methanol | cytosol | 3.1.1.85 | lpc:LPC_0888 | -

Genes: acre:ACRYA_0059, lpc:LPC_1798, gpb:HDN1F_04120, bmar:HF888_14295, lpc:LPC_0887, lpc:LPC_0889, sgl:SG1466, thi:THI_0754, lpn:lpg0783, lpc:LPC_0885, lpc:LPC_0888